One subsystem of AGORA2 Enterococcus faecium 1231501, a genome-scale metabolic model of Enterococcus faecium 1231501, version 2.01: 18 reactions and 17 genes.

reaction | equation | compartment | EC | gene rule | PMID
S-Adenosyl-L-methionine:zymosterol C-methyltransferase | S-Adenosyl-L-methionine + zymosterol <-> S-Adenosyl-L-homocysteine + Fecosterol + H+ | cytosol | - | EFRG_RS11590 or E6A31_RS05195 | -
S-Adenosyl-L-methionine:bergaptol O-methyltransferase | S-Adenosyl-L-methionine + Bergaptol <-> S-Adenosyl-L-homocysteine + Bergapten + H+ | cytosol | - | E6A31_RS11835 | -
S-Adenosyl-L-methionine: Cycloartenol Methyltransferase | S-Adenosyl-L-methionine + Cycloartenol <-> 24-Methylenecycloartanol + S-Adenosyl-L-homocysteine + H+ | cytosol | - | EFRG_RS11590 or E6A31_RS05195 | -
S-Adenosyl-L-methionine:5,7,4-trihydroxyflavone 4-O-methyltransferase | S-Adenosyl-L-methionine + Apigenin <-> Acacetin + S-Adenosyl-L-homocysteine + H+ | cytosol | - | WP_002290735.1 or EFRG_RS10135 | -
hydroxycinnamoyl-CoA:anthocyanidin 3,5-diglucoside 5-O-glucoside-6-O-hydroxycinnamoyltransferase | Caffeoyl-CoA + Pelargonidin 3,5-di-beta-D-glucoside <-> CoA + H+ + Pelargonidin 3-glucoside 5-caffeoylglucoside | cytosol | - | EFRG_RS17345 | -
hydroxycinnamoyl-CoA:anthocyanidin 3,5-diglucoside 5-O-glucoside-6-O-hydroxycinnamoyltransferase | Caffeoyl-CoA + Delphinidin 3,5-diglucoside <-> CoA + Delphinidin 3-glucoside 5-caffoyl-glucoside + H+ | cytosol | - | EFRG_RS17345 | -
hydroxycinnamoyl-CoA:anthocyanidin 3,5-diglucoside 5-O-glucoside-6-O-hydroxycinnamoyltransferase | 4-coumaroyl-CoA(4-) + Pelargonidin 3,5-di-beta-D-glucoside <-> Pelargonidin 3-O-beta-D-glucoside 5-O-(6-coumaroyl-beta-D-glucoside) + CoA | cytosol | - | EFRG_RS17345 | -
hydroxycinnamoyl-CoA:anthocyanidin 3,5-diglucoside 5-O-glucoside-6-O-hydroxycinnamoyltransferase | 4-coumaroyl-CoA(4-) + Delphinidin 3,5-diglucoside <-> Delphinidin 3-O-beta-D-glucoside 5-O-(6-coumaroyl-beta-D-glucoside) + CoA | cytosol | - | EFRG_RS17345 | -
hydroxycinnamoyl-CoA:anthocyanidin 3,5-diglucoside 5-O-glucoside-6-O-hydroxycinnamoyltransferase | Caffeoyl-CoA + Cyanin <-> Cyanidin 3-glucoside 5-caffeoylglucoside + CoA + H+ | cytosol | - | EFRG_RS17345 | -
hydroxycinnamoyl-CoA:anthocyanidin 3,5-diglucoside 5-O-glucoside-6-O-hydroxycinnamoyltransferase | 4-coumaroyl-CoA(4-) + Cyanin <-> Cyanidin 3-O-beta-D-glucoside 5-O-(6-coumaroyl-beta-D-glucoside) + CoA | cytosol | - | EFRG_RS17345 | -
4-Methylumbelliferyl-acetate acylhydrolase | 4-Methylumbelliferyl acetate + H2O <-> Acetate + H+ + Hymecromone | cytosol | - | WP_029680759.1 | -
(R)-mandelate:NAD+ 2-oxidoreductase | NAD+ + (R)-Mandelate <-> Benzoylformate + H+ + NADH | cytosol | - | WP_002305980.1 or EFRG_RS06010 | -
(R)-(+)-Citronellal:NAD+ Oxidoreductase | H2O + NAD+ + (R)-(+)-Citronellal <-> Citronellate + 2 H+ + NADH | cytosol | - | WP_002305980.1 or EFRG_RS06010 | -
(S)-(-)-Citronellal:NAD+ Oxidoreductase | H2O + NAD+ + (S)-3,7-Dimethyloct-6-enal <-> Citronellate + 2 H+ + NADH | cytosol | - | WP_002305980.1 or EFRG_RS06010 | -
thiomorpholine-3-carboxylate:NADP+ 5,6-oxidoreductase | NADP+ + Thiomorpholine 3-carboxylate <-> 3,4-Dehydrothiomorpholine-3-carboxylate + H+ + NADPH | cytosol | - | WP_002306271.1 | -
thiomorpholine-3-carboxylate:NAD+ 5,6-oxidoreductase | NAD+ + Thiomorpholine 3-carboxylate <-> 3,4-Dehydrothiomorpholine-3-carboxylate + H+ + NADH | cytosol | - | WP_002306271.1 | -
violaxanthin-neoxanthin isomerase (epoxide-opening) | Violaxanthin <-> Neoxanthin | cytosol | - | WP_002307095.1 or WP_025476703.1 or EFRG_RS06750 or EFRG_RS09535 or E6A31_RS05855 or WP_002291999.1 or EFRG_RS15345 | -
violaxanthin-neoxanthin isomerase (epoxide-opening) | 9-cis-Neoxanthin <-> 9-cis-Violaxanthin | cytosol | - | WP_025476703.1 or WP_002307095.1 or EFRG_RS06750 or EFRG_RS09535 or WP_002291999.1 or E6A31_RS05855 or EFRG_RS15345 | -

Subsystem: Flavonoid, isoflavonoid, and polyphenol metabolism